Pathway: Carbon metabolism - Streptococcus chenjunshii
KEGG pathway schj01200
Organism: Streptococcus chenjunshii (Prokaryotes > Bacteria > Bacilli > Streptococcus)
The steps and any description are KEGG's general ones. This genome's genes are matched to them by orthology.
Only part of this genome's gene assignments is listed here.
Class: Pathway map

[Glycolysis (Embden-Meyerhof pathway), glucose => pyruvate (module M00001, complete in this genome)]
Step 1: alpha-D-Glucose => alpha-D-Glucose 6-phosphate. ATP + alpha-D-Glucose <=> ADP + alpha-D-Glucose 6-phosphate (R01786, EC 2.7.1.2). Catalysed by glucokinase: DDV21_003470.
Step 2: alpha-D-Glucose 6-phosphate <=> D-Fructose 6-phosphate (R13199, EC 5.3.1.9). Catalysed by glucose-6-phosphate isomerase: DDV21_001495.
Step 3: D-Fructose 6-phosphate => D-Fructose 1,6-bisphosphate. ATP + D-Fructose 6-phosphate <=> ADP + D-Fructose 1,6-bisphosphate (R00756, EC 2.7.1.11). Catalysed by 6-phosphofructokinase 1: pfkA (DDV21_005750).
Step 4: D-Fructose 1,6-bisphosphate <=> Glycerone phosphate + D-Glyceraldehyde 3-phosphate. Reaction R01068.
Step 5: Glycerone phosphate <=> D-Glyceraldehyde 3-phosphate. D-Glyceraldehyde 3-phosphate <=> Glycerone phosphate (R01015, EC 5.3.1.1). Catalysed by triosephosphate isomerase (TIM): DDV21_001470.
Step 6: D-Glyceraldehyde 3-phosphate <=> 3-Phospho-D-glyceroyl phosphate. D-Glyceraldehyde 3-phosphate + Orthophosphate + NAD+ <=> 3-Phospho-D-glyceroyl phosphate + NADH + H+ (R01061, EC 1.2.1.12). Catalysed by glyceraldehyde 3-phosphate dehydrogenase (phosphorylating): gap (DDV21_001900).
Step 7: 3-Phospho-D-glyceroyl phosphate <=> 3-Phospho-D-glycerate. Reaction R01512.
Step 8: 3-Phospho-D-glycerate <=> 2-Phospho-D-glycerate. Reaction R01518.
Step 9: 2-Phospho-D-glycerate <=> Phosphoenolpyruvate. Reaction R00658.
Step 10: Phosphoenolpyruvate => Pyruvate. ATP + Pyruvate <=> ADP + Phosphoenolpyruvate (R00200, EC 2.7.1.40). Catalysed by pyruvate kinase: pyk (DDV21_005755).

[Pentose phosphate pathway, non-oxidative phase, fructose-6P => ribose-5P (module M00007, complete in this genome)]
Step 1: D-Fructose 6-phosphate + D-Glyceraldehyde 3-phosphate <=> D-Erythrose 4-phosphate + D-Xylulose 5-phosphate (R01067, EC 2.2.1.1). Catalysed by transketolase: tkt (DDV21_009360), tkt (DDV21_011045).
Step 2: D-Erythrose 4-phosphate + D-Fructose 6-phosphate <=> Sedoheptulose 7-phosphate + D-Glyceraldehyde 3-phosphate. Sedoheptulose 7-phosphate + D-Glyceraldehyde 3-phosphate <=> D-Erythrose 4-phosphate + D-Fructose 6-phosphate (R08575, EC 2.2.1.2). Catalysed by transaldolase: fsa (DDV21_009365).
Step 3: Sedoheptulose 7-phosphate + D-Glyceraldehyde 3-phosphate <=> D-Ribose 5-phosphate + D-Xylulose 5-phosphate (R01641, EC 2.2.1.1). Catalysed by transketolase: tkt.
Step 4: D-Xylulose 5-phosphate <=> D-Ribulose 5-phosphate. Reaction R01529.
Step 5: D-Ribulose 5-phosphate <=> D-Ribose 5-phosphate. D-Ribose 5-phosphate <=> D-Ribulose 5-phosphate (R01056, EC 5.3.1.6). Catalysed by ribose 5-phosphate isomerase A: rpiA (DDV21_005220); ribose 5-phosphate isomerase B: rpiB (DDV21_008995).

[Serine biosynthesis, glycerate-3P => serine (module M00020, complete in this genome)]
Step 1: 3-Phospho-D-glycerate => 3-Phosphonooxypyruvate. 3-Phospho-D-glycerate + NAD+ <=> 3-Phosphonooxypyruvate + NADH + H+ (R01513, EC 1.1.1.95). Catalysed by D-3-phosphoglycerate dehydrogenase / 2-oxoglutarate reductase: DDV21_008705.
Step 2: 3-Phosphonooxypyruvate => O-Phospho-L-serine. O-Phospho-L-serine + 2-Oxoglutarate <=> 3-Phosphonooxypyruvate + L-Glutamate (R04173, EC 2.6.1.52). Catalysed by phosphoserine aminotransferase: DDV21_008715.
Step 3: O-Phospho-L-serine => L-Serine. O-Phospho-L-serine + H2O <=> L-Serine + Orthophosphate (R00582, EC 3.1.3.3). Catalysed by phosphoserine phosphatase: serB (DDV21_007680).

[Further reactions]
Acetyl-CoA => Malonyl-CoA. ATP + Acetyl-CoA + HCO3- <=> ADP + Orthophosphate + Malonyl-CoA (R00742, EC 6.4.1.2). Catalysed by acetyl-CoA carboxylase, biotin carboxylase subunit: accC (DDV21_010535).
Acetoacetyl-CoA <=> Acetyl-CoA. 2 Acetyl-CoA <=> CoA + Acetoacetyl-CoA (R00238, EC 2.3.1.9). Catalysed by acetyl-CoA C-acetyltransferase: DDV21_003880.
Glycine => Ammonia. Glycine + Tetrahydrofolate + NAD+ <=> 5,10-Methylenetetrahydrofolate + Ammonia + CO2 + NADH + H+ (R01221, EC 1.4.1.27). Catalysed by dihydrolipoyl dehydrogenase: lpdA (DDV21_004765).
Acetyl phosphate <=> Acetyl-CoA. Acetyl-CoA + Orthophosphate <=> CoA + Acetyl phosphate (R00230, EC 2.3.1.8). Catalysed by phosphate acetyltransferase: pta (DDV21_005945).
Formate + Tetrahydrofolate => 10-Formyltetrahydrofolate. Tetrahydrofolate + Formate + ATP <=> ADP + Orthophosphate + 10-Formyltetrahydrofolate (R00943, EC 6.3.4.3). Catalysed by formate--tetrahydrofolate ligase: DDV21_006080.
Dihydrolipoylprotein => Lipoylprotein. Dihydrolipoylprotein + NAD+ <=> Lipoylprotein + NADH + H+ (R03815, EC 1.8.1.4). Catalysed by dihydrolipoyl dehydrogenase: lpdA.
L-Serine => O-Acetyl-L-serine. L-Serine + Acetyl-CoA <=> O-Acetyl-L-serine + CoA (R00586, EC 2.3.1.30). Catalysed by serine O-acetyltransferase: cysE (DDV21_010785).
Pyruvate => Acetyl-CoA. Pyruvate + CoA + NAD+ <=> Acetyl-CoA + CO2 + NADH + H+ (R00209, EC 1.2.1.104). Catalysed by pyruvate dehydrogenase E1 component subunit alpha: DDV21_004750; dihydrolipoyl dehydrogenase: lpdA.
2-Oxoglutarate => Succinyl-CoA. 2-Oxoglutarate + CoA + NAD+ <=> Succinyl-CoA + CO2 + NADH + H+ (R08549, EC 1.2.1.105). Catalysed by dihydrolipoyl dehydrogenase: lpdA.
alpha-D-Glucose 6-phosphate <=> beta-D-Fructose 6-phosphate (R02740, EC 5.3.1.9). Catalysed by glucose-6-phosphate isomerase: DDV21_001495.
Ammonia => Carbamoyl phosphate. ATP + Ammonia + HCO3- <=> ADP + Carbamoyl phosphate + H2O (R00150, EC 2.7.2.2). Catalysed by carbamate kinase: arcC (DDV21_011215).
Formaldehyde => Formate. S-Formylglutathione + H2O <=> Formate + Glutathione (R00527, EC 3.1.2.12). Catalysed by S-formylglutathione hydrolase: fghA (DDV21_002045).

[Modules complete in this genome]
Serine biosynthesis, glycerate-3P => serine (M00020)
Cysteine biosynthesis, serine => cysteine (M00021)
Glycolysis, core module involving three-carbon compounds (M00002)
Glycolysis (Embden-Meyerhof pathway), glucose => pyruvate (M00001)
Pentose phosphate pathway, non-oxidative phase, fructose-6P => ribose-5P (M00007)
Phosphate acetyltransferase-acetate kinase pathway, acetyl-CoA => acetate (M00579)
